# Nucleotide excision repair - Shewanella baltica OS678
KEGG pathway sbt03420
Organism: Shewanella baltica OS678 (Prokaryotes > Bacteria > other Gammaproteobacteria > Shewanella)
Derived from the reference map by orthology, which does not show that the pathway is active here.
Class: Genetic Information Processing > Replication and repair

## Genes
Sbal678_2512: transcription-repair coupling factor [K03723; EC 5.6.2.4]
Sbal678_0590: excinuclease ABC, A subunit [K03701]
Sbal678_2162: excinuclease ABC, B subunit [K03702]
Sbal678_2679: excinuclease ABC, C subunit [K03703]
Sbal678_4045: DNA helicase II [K03657; EC 5.6.2.4]
Sbal678_4514: DNA polymerase I [K02335; EC 2.7.7.7]
Sbal678_2763: DNA ligase, NAD-dependent [K01972; EC 6.5.1.2]
Sbal678_0384: ERCC4 domain protein [K10848; EC 3.1.-.-]
